A KEGG organism pathway
Organism: Citrobacter amalonaticus FDAARGOS_165 (Prokaryotes > Bacteria > Enterobacteria > Citrobacter)
Projected from a reference pathway through KEGG orthologs, so not all of it need apply to this organism.
Only part of this genome's gene assignments is listed here.

Reaction sequence 1:
Step 1: L-Lysine => Cadaverine. L-Lysine <=> Cadaverine + CO2 (R00462, EC 4.1.1.18). Catalysed by lysine decarboxylase: ldcC (AL524_21535).
Step 2: Cadaverine => 5-Aminopentanal. Cadaverine + 2-Oxoglutarate <=> 5-Aminopentanal + L-Glutamate (R12214, EC 2.6.1.82). Catalysed by putrescine aminotransferase: ygjG (AL524_23390).
Step 3: 5-Aminopentanal => 5-Aminopentanoate. 5-Aminopentanal + NAD+ + H2O <=> 5-Aminopentanoate + NADH + H+ (R12215, EC 1.2.1.19). Catalysed by aminobutyraldehyde dehydrogenase: patD (AL524_14890).
Step 4: 5-Aminopentanoate <=> 5-Oxopentanoate. 5-Aminopentanoate + 2-Oxoglutarate <=> 5-Oxopentanoate + L-Glutamate (R02274, EC 2.6.1.48). Catalysed by 4-aminobutyrate aminotransferase / (S)-3-amino-2-methylpropionate transaminase / 5-aminovalerate transaminase: AL524_08585.
Step 5: 5-Oxopentanoate <=> Glutarate. 5-Oxopentanoate + NAD+ + H2O <=> Glutarate + NADH + H+ (R02401, EC 1.2.1.20). Catalysed by succinate-semialdehyde dehydrogenase / glutarate-semialdehyde dehydrogenase: AL524_00460, AL524_08590.
Step 6: Glutarate + 2-Oxoglutarate => (S)-2-Hydroxyglutarate + Succinate. Glutarate + 2-Oxoglutarate + Oxygen <=> (S)-2-Hydroxyglutarate + Succinate + CO2 (R12216, EC 1.14.11.64). Catalysed by glutarate dioxygenase: AL524_08600.
Step 7: (S)-2-Hydroxyglutarate => 2-Oxoglutarate. (S)-2-Hydroxyglutarate + Quinone <=> 2-Oxoglutarate + Hydroquinone (R12217, EC 1.1.5.13). Catalysed by (S)-2-hydroxyglutarate dehydrogenase: AL524_08595.

Reaction sequence 2 (genes listed for only part of it):
Step 1: L-Lysine => 5-Aminopentanamide. Reaction R00449.
Step 2: 5-Aminopentanamide => 5-Aminopentanoate. Reaction R02273.
Step 3: 5-Aminopentanoate <=> 5-Oxopentanoate. Reaction R02274 (AL524_08585), as in step 4 of reaction sequence 1.
Step 4: 5-Oxopentanoate <=> Glutarate. Reaction R02401 (AL524_00460, AL524_08590), as in step 5 of reaction sequence 1.
Step 5: Glutarate + 2-Oxoglutarate => (S)-2-Hydroxyglutarate + Succinate. Reaction R12216 (AL524_08600), as in step 6 of reaction sequence 1.
Step 6: (S)-2-Hydroxyglutarate => 2-Oxoglutarate. Reaction R12217 (AL524_08595), as in step 7 of reaction sequence 1.
Step 7: From the product of step 4: Glutarate => Glutaryl-CoA. Reaction R13035.
Step 8: Glutaryl-CoA => Crotonoyl-CoA. Reaction R02488.
Step 9: Crotonoyl-CoA => (S)-3-Hydroxybutanoyl-CoA. (S)-3-Hydroxybutanoyl-CoA <=> Crotonoyl-CoA + H2O (R03026, EC 4.2.1.17). Catalysed by 3-hydroxyacyl-CoA dehydrogenase / enoyl-CoA hydratase / 3-hydroxybutyryl-CoA epimerase: fadJ (AL524_10335); 3-hydroxyacyl-CoA dehydrogenase / enoyl-CoA hydratase / 3-hydroxybutyryl-CoA epimerase / enoyl-CoA isomerase: fadB (AL524_03680).
Step 10: (S)-3-Hydroxybutanoyl-CoA <=> Acetoacetyl-CoA. (S)-3-Hydroxybutanoyl-CoA + NAD+ <=> Acetoacetyl-CoA + NADH + H+ (R01975, EC 1.1.1.35). Catalysed by 3-hydroxyacyl-CoA dehydrogenase / enoyl-CoA hydratase / 3-hydroxybutyryl-CoA epimerase: fadJ; 3-hydroxyacyl-CoA dehydrogenase / enoyl-CoA hydratase / 3-hydroxybutyryl-CoA epimerase / enoyl-CoA isomerase: fadB.
Step 11: Acetoacetyl-CoA => Acetyl-CoA. 2 Acetyl-CoA <=> CoA + Acetoacetyl-CoA (R00238, EC 2.3.1.9). Catalysed by acetyl-CoA C-acetyltransferase: AL524_01255, AL524_07560, AL524_10960.

Further reactions:
- L-Lysine <=> D-Lysine (R00460, EC 5.1.1.10). Catalysed by amino-acid racemase: AL524_07580.
- Delta1-Piperideine-2-carboxylate => L-Pipecolate. L-Pipecolate + NADP+ <=> Delta1-Piperideine-2-carboxylate + NADPH + H+ (R02203, EC 1.5.1.21). Catalysed by delta1-piperideine-2-carboxylate reductase: AL524_06725.
- 2-Oxoadipate => (R)-2-Hydroxyglutarate. 2-Oxoadipate + Oxygen <=> (R)-2-Hydroxyglutarate + CO2 (R13011, EC 1.13.11.93). Catalysed by 2-oxoadipate dioxygenase/decarboxylase: AL524_14745.
- [Dihydrolipoyllysine-residue succinyltransferase] S-glutaryldihydrolipoyllysine => Glutaryl-CoA. Glutaryl-CoA + Enzyme N6-(dihydrolipoyl)lysine <=> CoA + [Dihydrolipoyllysine-residue succinyltransferase] S-glutaryldihydrolipoyllysine (R02571, EC 2.3.1.61). Catalysed by 2-oxoglutarate dehydrogenase E2 component (dihydrolipoamide succinyltransferase): AL524_19100.
- Enzyme N6-(dihydrolipoyl)lysine => Enzyme N6-(lipoyl)lysine. Enzyme N6-(dihydrolipoyl)lysine + NAD+ <=> Enzyme N6-(lipoyl)lysine + NADH + H+ (R07618, EC 1.8.1.4). Catalysed by dihydrolipoyl dehydrogenase: lpdA (AL524_21880).
- (S)-5-Amino-3-oxohexanoic acid => Acetoacetate + L-3-Aminobutyryl-CoA. (S)-5-Amino-3-oxohexanoic acid + Acetyl-CoA <=> L-3-Aminobutyryl-CoA + Acetoacetate (R10564, EC 2.3.1.247). Catalysed by 3-keto-5-aminohexanoate cleavage enzyme: AL524_19070.
- Acetoacetate + Butanoyl-CoA => Acetoacetyl-CoA. Butanoyl-CoA + Acetoacetate <=> Butanoic acid + Acetoacetyl-CoA (R01365, EC 2.8.3.9). Catalysed by acetate CoA/acetoacetate CoA-transferase alpha subunit: AL524_01245, AL524_10975; acetate CoA/acetoacetate CoA-transferase beta subunit: AL524_01250, AL524_10970.

The pathway described above: Lysine degradation - Citrobacter amalonaticus FDAARGOS_165
KEGG pathway caf00310
Class: Metabolism > Amino acid metabolism

Modules complete in this genome:
- Lysine degradation, bacteria, L-lysine => succinate (M00956)
